Cardiolipin Biosynthesis CL(16:0/18:2(9Z,12Z)/18:2(9Z,12Z)/18:3(9Z,12Z,15Z)) (SMP0098560, PW099583)

Organism: Drosophila melanogaster
Category: Metabolic

Reactions:
1. NADH + Dihydroxyacetone phosphate + Hydrogen Ion => NAD + Glycerol 3-phosphate; enzyme: Glycerol-3-phosphate dehydrogenase [NAD(+)], cytoplasmic (Gpdh)
2. Palmityl-CoA + Glycerol 3-phosphate => Coenzyme A + LPA(16:0/0:0); enzyme: BcDNA.GH07066 (mino)
3. Linoleoyl-CoA + LPA(16:0/0:0) => Coenzyme A + PA(16:0/18:2(9Z,12Z)); enzyme: 1-acyl-sn-glycerol-3-phosphate acyltransferase (Agpat1)
4. Transport: PA(16:0/18:2(9Z,12Z)) [Mitochondrial Outer Membrane] => PA(16:0/18:2(9Z,12Z)) [Mitochondrial Inner Membrane]
5. Cytidine triphosphate + PA(16:0/18:2(9Z,12Z)) => CDP-DG(16:0/18:2(9Z,12Z)) + Pyrophosphate; enzyme: Phosphatidate cytidylyltransferase (CdsA-RA); EC 2.7.7.41
6. CDP-DG(16:0/18:2(9Z,12Z)) + Glycerol 3-phosphate => Cytidine monophosphate + PGP(16:0/18:2(9Z,12Z)); enzyme: CDP-diacylglycerol--glycerol-3-phosphate 3-phosphatidyltransferase (PL D); EC 2.7.8.5
7. Water + PGP(16:0/18:2(9Z,12Z)) => PG(16:0/18:2(9Z,12Z)) + Phosphate; enzyme: Phosphatidylglycerophosphatase and protein-tyrosine phosphatase 1 (PTPMT1)
8. CDP-DG(18:2(9Z,12Z)/18:3(9Z,12Z,15Z)) + PG(16:0/18:2(9Z,12Z)) => Cytidine monophosphate + CL(16:0/18:2(9Z,12Z)/18:2(9Z,12Z)/18:3(9Z,12Z,15Z)); enzyme: Probable cardiolipin synthase (CMP-forming) (CLS)

Linked pathways:
Glycolysis via Dihydroxyacetone phosphate

Proteins:
Phosphatidate cytidylyltransferase (CdsA-RA, B6IDT4); BcDNA.GH07066 (mino, Q9Y137); 1-acyl-sn-glycerol-3-phosphate acyltransferase (Agpat1, Q9VYJ4); Glycerol-3-phosphate dehydrogenase [NAD(+)], cytoplasmic (Gpdh, Q9VML0); CDP-diacylglycerol--glycerol-3-phosphate 3-phosphatidyltransferase (PL D, Q9VE36); Phosphatidylglycerophosphatase and protein-tyrosine phosphatase 1 (PTPMT1, Q9VCI6); Probable cardiolipin synthase (CMP-forming) (CLS, Q9VBN4)

Metabolites:
CDP-DG(16:0/18:2(9Z,12Z)); CDP-DG(18:2(9Z,12Z)/18:3(9Z,12Z,15Z)); CL(16:0/18:2(9Z,12Z)/18:2(9Z,12Z)/18:3(9Z,12Z,15Z)); Coenzyme A; Cytidine monophosphate; Cytidine triphosphate; Dihydroxyacetone phosphate; Glycerol 3-phosphate; Hydrogen Ion; LPA(16:0/0:0); Linoleoyl-CoA; NAD; NADH; PA(16:0/18:2(9Z,12Z)); PG(16:0/18:2(9Z,12Z)); PGP(16:0/18:2(9Z,12Z)); Palmityl-CoA; Phosphate; Pyrophosphate; Water

Summary:
Cardiolipin (CL) is an important component of the inner mitochondrial membrane where it constitutes about 20% of the total lipid composition. It is essential for the optimal function of numerous enzymes that are involved in mitochondrial energy metabolism (Wikipedia). Cardiolipin biosynthesis occurs mainly in the mitochondria, but there also exists an alternative synthesis route for CDP-diacylglycerol that takes place in the endoplasmic reticulum. This second route may supplement this pathway. All membrane-localized enzymes are coloured dark green in the image. First, dihydroxyacetone phosphate (or glycerone phosphate) from glycolysis is used by the cytosolic enzyme glycerol-3-phosphate dehydrogenase [NAD(+)] to synthesize sn-glycerol 3-phosphate. Second, the mitochondrial outer membrane enzyme glycerol-3-phosphate acyltransferase esterifies an acyl-group to the sn-1 position of sn-glycerol 3-phosphate to form 1-acyl-sn-glycerol 3-phosphate (lysophosphatidic acid or LPA). Third, the enzyme 1-acyl-sn-glycerol-3-phosphate acyltransferase converts LPA into phosphatidic acid (PA or 1,2-diacyl-sn-glycerol 3-phosphate) by esterifying an acyl-group to the sn-2 position of the glycerol backbone. PA is then transferred to the inner mitochondrial membrane to continue cardiolipin synthesis. Fourth, magnesium-dependent phosphatidate cytidylyltransferase catalyzes the conversion of PA into CDP-diacylglycerol. Fifth, CDP-diacylglycerol--glycerol-3-phosphate 3-phosphatidyltransferase synthesizes phosphatidylglycerophosphate (PGP). Sixth, phosphatidylglycerophosphatase and protein-tyrosine phosphatase dephosphorylates PGP to form phosphatidylglycerol (PG). Last, cardiolipin synthase catalyzes the synthesis of cardiolipin by transferring a phosphatidyl group from a second CDP-diacylglycerol to PG. It requires a divalent metal cation cofactor.